Path2Models BMID000000141744: Atrazine degradation
Organism: Desulfarculus baarsii (strain ATCC 33931 / DSM 2075 / VKM B-1802 / 2st14)
1 reaction and 1 gene.
The model assigns no subsystems; reactions are grouped by the KEGG pathway of their KEGG reaction, so a group may be only a fragment of its pathway. Arrows are two-way because the pipeline did not curate directions.

reaction | equation | compartment | EC | gene rule | PMID
MNXR681_i: urea-1-carboxylate amidohydrolase | 3 H(+) + urea-1-carboxylate + H2O <=> 2 CO(2) + 2 NH4(+) | intracellular | 3.5.1.54 | MetaCyc_GH2J_178_MONOMER | -